glycanaerobicNO3 (SBRG/MetPath): genome-scale metabolic model of Escherichia coli str. K-12 substr. MG1655
File glycanaerobicNO3.mat in the GitHub repository SBRG/MetPath.

The model has 2581 reactions, 1805 metabolites and 1366 genes. Metabolites by compartment: cytosol 1039, periplasm 442, extracellular space 324.

Subsystems (reactions, genes):
- Transport, Inner Membrane: 332, 248
- Exchange and demand reactions: 323, 0
- Transport, Outer Membrane Porin: 270, 7
- Glycerophospholipid Metabolism: 246, 24
- Cofactor and Prosthetic Group Biosynthesis: 219, 179
- Alternate Carbon Metabolism: 195, 178
- Nucleotide Salvage Pathway: 140, 78
- Cell Envelope Biosynthesis: 134, 53
- Inorganic Ion Transport and Metabolism: 112, 82
- Lipopolysaccharide Biosynthesis / Recycling: 71, 56
- Oxidative Phosphorylation: 52, 99
- Transport, Outer Membrane: 46, 24
- Membrane Lipid Metabolism: 41, 15
- Arginine and Proline Metabolism: 40, 41
- Murein Recycling: 38, 29
- Unassigned: 27, 34
- Purine and Pyrimidine Biosynthesis: 25, 22
- Tyrosine, Tryptophan, and Phenylalanine Metabolism: 23, 24
- tRNA Charging: 22, 24
- Glycolysis/Gluconeogenesis: 22, 33
- Threonine and Lysine Metabolism: 19, 20
- Valine, Leucine, and Isoleucine Metabolism: 16, 15
- Methionine Metabolism: 15, 15
- Murein Biosynthesis: 15, 10
- Citric Acid Cycle: 14, 22
- Glycine and Serine Metabolism: 14, 15
- Nitrogen Metabolism: 13, 16
- Cysteine Metabolism: 13, 25
- Pentose Phosphate Pathway: 12, 15
- Pyruvate Metabolism: 10, 39
- Histidine Metabolism: 10, 9
- Methylglyoxal Metabolism: 9, 8
- Alanine and Aspartate Metabolism: 9, 12
- Folate Metabolism: 9, 10
- Anaplerotic Reactions: 8, 10
- Intracellular demand: 6, 0
- Glutamate Metabolism: 6, 11
- Glyoxylate Metabolism: 4, 4
- Extracellular exchange: 1, 0